# Oxidative phosphorylation - Pedobacter sp. WC2423
KEGG pathway pedo00190
Organism: Pedobacter sp. WC2423 (Prokaryotes > Bacteria > Bacteroidota > Pedobacter)
The steps and any description are KEGG's general ones. This genome's genes are matched to them by orthology.
Only part of this genome's gene assignments is listed here.
Class: Metabolism > Energy metabolism

Reactions:
Succinate + Quinone => Fumarate + Hydroquinone. Quinone + Succinate <=> Hydroquinone + Fumarate (R02164, EC 1.3.5.1). Catalysed by succinate dehydrogenase iron-sulfur subunit: AB3G38_13015.
Ubiquinone + NADH + H+ => Ubiquinol + NAD+. Ubiquinone + NADH + H+ + 4 H+ <=> Ubiquinol + NAD+ + 4 H+ (R11945, EC 7.1.1.2). Catalysed by NADH-quinone oxidoreductase subunit A: AB3G38_15630; NADH-quinone oxidoreductase subunit F: nuoF (AB3G38_15605); NADH-quinone oxidoreductase subunit H: nuoH (AB3G38_15595); NADH-quinone oxidoreductase subunit K: nuoK (AB3G38_15580); NADH-quinone oxidoreductase subunit L: nuoL (AB3G38_15575).

Other genes on the map:
ppk1 (AB3G38_11380): polyphosphate kinase [K00937; EC 2.7.4.1]
ppk1 (AB3G38_24690): polyphosphate kinase [K00937; EC 2.7.4.1]
atpB (AB3G38_18560): F-type H+-transporting ATPase subunit a [K02108]
atpF (AB3G38_18570): F-type H+-transporting ATPase subunit b [K02109]
atpE (AB3G38_18565): F-type H+-transporting ATPase subunit c [K02110]
atpA (AB3G38_18580): F-type H+/Na+-transporting ATPase subunit alpha [K02111; EC 7.1.2.2, 7.2.2.1]
atpD (AB3G38_12745): F-type H+/Na+-transporting ATPase subunit beta [K02112; EC 7.1.2.2, 7.2.2.1]
atpH (AB3G38_18575): F-type H+-transporting ATPase subunit delta [K02113]
atpC (AB3G38_12750): F-type H+-transporting ATPase subunit epsilon [K02114]
atpG (AB3G38_18585): F-type H+-transporting ATPase subunit gamma [K02115]
cyoE (AB3G38_18375): heme o synthase [K02257; EC 2.5.1.141]

Modules complete in this genome:
NADH:quinone oxidoreductase, prokaryotes (M00144)
F-type ATPase, prokaryotes and chloroplasts (M00157)
